598 (SBRG/Pseudomonas_putida_GEMs): Cell Envelope Biosynthesis, O antigen Biosynthesis
Organism: an organism or community that the file does not name
7 reactions and 9 genes.
The model file names no subsystems; reactions are grouped by the subsystem or pathway that their identifiers have in BiGG, VMH, KEGG or MetaCyc, so a group may be only a fragment of its pathway.

- UDP-N-acetyl-D-glucosamine => H2O + UDP 2 acetamido 2 6 dideoxy D xylo 4 hexulose in the cytosol. UDP D GlcNAc 4 6 dehydratase, encoded by PP_1805.
- H+ + Nicotinamide adenine dinucleotide - reduced + UDP 2 acetamido 2 6 dideoxy D xylo 4 hexulose => Nicotinamide adenine dinucleotide + UDP 2 acetamido 2 deoxy D quinovose in the cytosol. UDP 2 acetamido 2 6 dideoxy D xylo 4 hexulose, encoded by PP_1803.
- Undecaprenyl phosphate + UDP 2 acetamido 2 deoxy D quinovose => UMP + Undecaprenyl diphospho 2 acetamido 2 deoxy D quinovose in the cytosol. UDP 2 acetamido 2 deoxy D quinovoseundecaprenylphosphate transferase, encoded by PP_1804.
- Undecaprenyl diphospho 2 acetamido 2 deoxy D quinovose [cytosol] => Undecaprenyl diphospho 2 acetamido 2 deoxy D quinovose [compartment p]. O specific antigen B band Pputida transport via flipase, no gene assigned.
- Lipopolysaccharide core Pputida + Undecaprenyl diphospho 2 acetamido 2 deoxy D quinovose => H+ + Lipopolysacharide LPS from P putida KT2440 + Undecaprenyl diphosphate in the compartment p. Pseudomonas LPS O antigen ligase periplasm, encoded by PP_4936.
- ATP [cytosol] + H2O [cytosol] + Lipopolysacharide LPS from P putida KT2440 [compartment p] => ADP [cytosol] + H+ [cytosol] + Lipopolysacharide LPS from P putida KT2440 [extracellular space] + Phosphate [cytosol]. P putida exopolysacharide LPS transport via ABC system periplasm to extracellular, encoded by PP_0954 and PP_0953 and PP_0955 and PP_0982 and PP_0983.
- H+ + Nicotinamide adenine dinucleotide phosphate - reduced + UDP 2 acetamido 2 6 dideoxy D xylo 4 hexulose => Nicotinamide adenine dinucleotide phosphate + UDP 2 acetamido 2 deoxy D quinovose in the cytosol. UDP 2 acetamido 2 6 dideoxy D xylo 4 hexulose, encoded by PP_1803.